Path2Models BMID000000140637: Propanoate metabolism
Organism: Flavobacterium johnsoniae (strain ATCC 17061 / DSM 2064 / UW101)
14 reactions and 29 genes.
The model assigns no subsystems; reactions are grouped by the KEGG pathway of their KEGG reaction, so a group may be only a fragment of its pathway. Arrows are two-way because the pipeline did not curate directions.

1. Acetyl-CoA:acetyl-CoA C-acetyltransferase, EC 2.3.1.16, 2.3.1.9
   CoA + acetoacetyl-CoA(4-) ⇌ 2 acetyl-CoA(4-)  (intracellular)
   Genes: FJOH_RS17210 [Fjoh_3321] or FJOH_RS23830 [Fjoh_4612]

2. Acetyl-CoA:carbon-dioxide ligase (ADP-forming), EC 6.4.1.2
   H(+) + malonyl-CoA(5-) + ADP + phosphate ⇌ acetyl-CoA(4-) + ATP + bicarbonate  (intracellular)
   Genes: FJOH_RS00255 [Fjoh_0042] or accC [Fjoh_0644] or accB [Fjoh_0645] or accD [Fjoh_1462]

3. glycerone-phosphate phosphate-lyase (methylglyoxal-forming), EC 4.2.3.3
   methylglyoxal + phosphate ⇌ glycerone phosphate  (intracellular)
   Genes: FJOH_RS23695 [Fjoh_4588] or MetaCyc_GIXN_4661_MONOMER

4. (2S,3R)-3-Hydroxybutane-1,2,3-tricarboxylate hydro-lyase, EC 4.2.1.99
   (2S,3R)-3-hydroxybutane-1,2,3-tricarboxylate ⇌ (Z)-but-2-ene-1,2,3-tricarboxylate + H2O  (intracellular)
   Genes: FJOH_RS10150 [Fjoh_1951]

5. ATP:propanoate adenylyltransferase, EC 2.8.3.1, 6.2.1.1, 6.2.1.17
   H(+) + ATP + propionate ⇌ diphosphate(3-) + propanoyl-AMP(1-)  (intracellular)
   Genes: acs [Fjoh_2859]

6. Propionyladenylate:CoA propionyltransferase, EC 6.2.1.1, 6.2.1.17
   H(+) + AMP + propionyl-CoA(4-) ⇌ CoA + propanoyl-AMP(1-)  (intracellular)
   Genes: acs [Fjoh_2859]

7. ATP:propanoate phosphotransferase, EC 2.7.2.1, 2.7.2.15
   ATP + propionate ⇌ propanoyl phosphate + ADP  (intracellular)
   Genes: FJOH_RS18245 [Fjoh_3528]

8. propanoyl-CoA:phosphate propanoyltransferase, EC 2.3.1.8, 2.3.1.n10
   CoA + propanoyl phosphate ⇌ propionyl-CoA(4-) + phosphate  (intracellular)
   Genes: pta [Fjoh_3529]

9. 1-aminocyclopropane-1-carboxylate aminohydrolase (isomerizing), EC 3.5.99.7
   NH4(+) + 2-oxobutanoate ⇌ 1-aminocyclopropanecarboxylic acid zwitterion + H2O  (intracellular)
   Genes: FJOH_RS09930 [Fjoh_1912] or MetaCyc_GIXN_1953_MONOMER

10. Propane-1,3-diol:NAD+ 1-oxidoreductase, EC 1.1.1.1, 1.1.1.202
   H(+) + NADH(2-) + propanal ⇌ propan-1-ol + NAD(+)  (intracellular)
   Genes: MetaCyc_GIXN_290_MONOMER or MetaCyc_GIXN_2714_MONOMER or MetaCyc_GIXN_2907_MONOMER or MetaCyc_GIXN_3168_MONOMER or MetaCyc_GIXN_3360_MONOMER or MetaCyc_GIXN_3376_MONOMER or MetaCyc_GIXN_4054_MONOMER or MetaCyc_GIXN_4184_MONOMER or MetaCyc_GIXN_4232_MONOMER

11. Succinate:CoA ligase (ADP-forming), EC 6.2.1.4, 6.2.1.5
   ADP + phosphate + succinyl-CoA(5-) ⇌ CoA + succinate(2-) + ATP  (intracellular)
   Genes: sucC [Fjoh_2162] or sucD [Fjoh_2898]

12. Succinate:CoA ligase (GDP-forming), EC 6.2.1.4
   H(+) + CoA + succinate(2-) + GTP ⇌ GDP(2-) + phosphate + succinyl-CoA(5-)  (intracellular)
   Genes: sucC [Fjoh_2162] or sucD [Fjoh_2898]

13. (R)-Methylmalonyl-CoA CoA-carbonylmutase, EC 5.4.99.2
   succinyl-CoA(5-) ⇌ (R)-methylmalonyl-CoA(5-)  (intracellular)
   Genes: FJOH_RS00075 [Fjoh_0013] or scpA [Fjoh_0014] or FJOH_RS12125 [Fjoh_2332]

14. Methylmalonyl-CoA epimerase, EC 5.1.99.1
   (R)-methylmalonyl-CoA(5-) ⇌ (S)-methylmalonyl-CoA(5-)  (intracellular)
   Genes: mce [Fjoh_0659]